AGORA 1.03 Cloacibacillus evryensis DSM 19522: genome-scale metabolic model of Cloacibacillus evryensis DSM 19522
AGORA reconstructs the metabolism of human gut microbes semi-automatically (Magnusdottir et al. 2017, PMID 27893703).

The model has 1215 reactions, 1117 metabolites and 873 genes. Metabolites by compartment: cytosol 993, extracellular space 124.

Subsystems (reactions, genes):
- Transport, extracellular: 138, 157
- Glycerophospholipid metabolism: 135, 18
- Exchange/demand reaction: 131, 102
- Fatty acid synthesis: 124, 26
- Nucleotide interconversion: 54, 54
- Cell wall biosynthesis: 35, 23
- Lipopolysaccharide biosynthesis: 30, 14
- Vitamin B12 metabolism: 29, 21
- Arginine and proline metabolism: 28, 37
- Valine, leucine, and isoleucine metabolism: 27, 27
- Folate metabolism: 21, 17
- Glycolysis/gluconeogenesis: 21, 32
- Lysine metabolism: 18, 14
- Peptide metabolism: 18, 7
- Glycine, serine, alanine, and threonine metabolism: 18, 40
- Citric acid cycle: 17, 34
- Histidine metabolism: 17, 38
- Pyruvate metabolism: 16, 39
- Pentose phosphate pathway: 15, 15
- Methionine and cysteine metabolism: 14, 15
- Ubiquinone and other terpenoid-quinone biosynthesis: 14, 3
- Pyrimidine synthesis: 14, 23
- Terpenoid backbone biosynthesis: 14, 7
- Pyrimidine catabolism: 13, 9
- Glyoxylate and dicarboxylate metabolism: 13, 16
- NAD metabolism: 12, 9
- CoA synthesis: 11, 11
- Pentose and glucuronate interconversions: 11, 12
- Purine catabolism: 11, 38
- Purine synthesis: 11, 13
- Vitamin B2 metabolism: 11, 8
- Propanoate metabolism: 9, 20
- Butanoate metabolism: 9, 10
- Tryptophan metabolism: 9, 13
- Alanine and aspartate metabolism: 9, 20
- Aminosugar metabolism: 9, 11
- Glutamate metabolism: 9, 15
- Fatty acid oxidation: 8, 7
- Starch and sucrose metabolism: 8, 7
- Thiamine metabolism: 7, 9
- Phenylalanine metabolism: 7, 10
- Reactions with no subsystem: 7, 4
- Vitamin B6 metabolism: 6, 5
- Urea cycle: 6, 10
- Biotin metabolism: 6, 9
- Tyrosine metabolism: 5, 19
- Glutathione metabolism: 5, 9
- Heme synthesis: 5, 6
- Unassigned: 5, 6
- beta-Alanine metabolism: 4, 4
- Nucleotide salvage pathway: 4, 5
- Fructose and mannose metabolism: 4, 4
- Inositol phosphate metabolism: 3, 2
- Cholesterol metabolism: 3, 2
- Ascorbate and aldarate metabolism: 2, 2
- Aminobenzoate degradation: 2, 3
- Nucleotide sugar metabolism: 2, 2
- Galactose metabolism: 2, 2
- tRNA Charging: 2, 2
- Sulfur metabolism: 2, 3
- Phosphonate and phosphinate metabolism: 1, 1
- Benzoate degradation: 1, 3
- Tetrahydrobiopterin metabolism: 1, 2
- Taurine and hypotaurine metabolism: 1, 1
- Aminophosphonate metabolism: 1, 1
- Oxidative phosphorylation: 1, 0
- Miscellaneous: 1, 0
- Vitamin A metabolism: 1, 8
- Lipoate metabolism: 1, 1
- Carbon fixation in photosynthetic organisms: 1, 1
- Selenoamino acid metabolism: 1, 2
- Naphthalene degradation: 1, 2
- ROS detoxification: 1, 1
- Others: 1, 1
- Bile acid synthesis: 1, 8

Biomass reaction biomass401: 0.0030965 10-Formyltetrahydrofolate + 0.0030965 2-Demethylmenaquinone 8 + 0.0030965 5-Methyltetrahydrofolate + 0.0030965 acyl carrier protein + 0.025011 Peptidoglycan polymer (n subunits) + 0.0030965 Adenosylcobalamin + 0.42793 L-alanine + 0.0030965 S-Adenosyl-L-methionine + 0.2467 L-argininium(1+) + 0.20083 L-asparagine + 0.20083 L-aspartate(1-) + 40.1102 ATP + 0.0030965 calcium(2+) + 0.0030965 Chloride + 0.010648 cardiolipin (tetraoctadecanoyl, n-C18:0) + 0.010648 cardiolipin (14-methyl-hexadecanoyl, anteiso-C17) + 0.010648 cardiolipin (15-methyl-hexadecanoyl, iso-C17) + 0.0030965 Coenzyme A + 0.0030965 Co2+ + 0.025011 core oligosaccharide lipid A + 0.084104 CTP + 0.0030965 Cu2+ + 0.076146 L-cysteine + 0.014112 dATP + 0.017927 dCTP + 0.017927 dGTP + DNA replication + 0.014112 dTTP + 0.0030965 Flavin adenine dinucleotide oxidized + 0.0030965 Fe2+ + 0.0030965 Fe3+ + 0.21909 L-glutamine + 0.21909 L-glutamate(1-) + 0.50987 Glycine + 0.0030965 Reduced glutathione + 0.13541 GTP + 35.5403 Water + 0.079264 L-histidine + 0.2418 L-isoleucine + 0.0030965 potassium + 0.37539 L-leucine + 0.28544 L-lysinium(1+) + 0.1278 L-methionine + 0.0030965 magnesium + 0.0030965 Mn2+ + 0.0030965 Menaquinone 8 + 0.0030965 Nicotinamide adenine dinucleotide + 0.0030965 Nicotinamide adenine dinucleotide phosphate + 0.010648 phosphatidylethanolamine (dioctadecanoyl, n-C18:0) + 0.010648 Phosphatidylethanolamine (14-methyl-hexadecanoyl, anteiso-C17) + 0.010648 Phosphatidylethanolamine (15-methyl-hexadecanoyl, iso-C17) + 0.010648 Phosphatidylglycerol (dioctadecanoyl, n-C18:0) + 0.010648 Phosphatidylglycerol (14-methyl-hexadecanoyl, anteiso-C17) + 0.010648 Phosphatidylglycerol (15-methyl-hexadecanoyl, iso-C17) + 0.15452 L-phenylalanine + 0.0030965 Protoheme + 0.18435 L-proline + Protein biosynthesis + 0.0030965 Putrescine + 0.0030965 Pyridoxal 5-phosphate + 0.0030965 Ubiquinone-8 + 0.0030965 Riboflavin + RNA transcription + 0.17946 L-serine + 0.0030965 Siroheme + 0.0030965 sulfate + 0.0030965 Spermidine + 0.0030965 5,6,7,8-Tetrahydrofolate + 0.0030965 Thiamine diphosphate + 0.21107 L-threonine + 0.047202 L-tryptophan + 0.12068 L-tyrosine + 0.025011 Undecaprenyl diphosphate + 0.090832 UTP + 0.35223 L-valine + 0.0030965 Zinc => 0.025011 Peptidoglycan polymer (n-1 subunits) + 40 ADP + 0.0030965 apoprotein + Produced biomass + 0.0030965 Cobinamide + 0.0030965 5,6-Dimethylbenzimidazole + 40 proton + 39.9969 hydrogenphosphate + 0.4846 Diphosphate